KG11 (YunliEricHsieh/IMIC), a genome-scale metabolic model of an organism or community that the file does not name: subsystems with one or two reactions
The model file names no subsystems; reactions are grouped by the subsystem or pathway that their identifiers have in BiGG, VMH, KEGG or MetaCyc, so a group may be only a fragment of its pathway.

Oxidative Phosphorylation
- L-Lactate + Ubiquinone-8 -> Pyruvate + Ubiquinol-8 in the cytosol. lactate oxidation (EC 1.1.2.3), encoded by gene-HRD57_12910.CDS and gene-HRD57_01835.CDS.
- L-Lactate + Menaquinone 8 -> Pyruvate + Menaquinol 8 in the cytosol. L-Lactate dehydrogenase (menaquinone) (EC 1.1.2.3), encoded by gene-HRD57_12910.CDS and gene-HRD57_01835.CDS.

Transport, Outer Membrane Porin
- O2 [extracellular space] -> O2 [cytosol]. O2 transport via diffusion, no gene assigned.
- H2 [cytosol] <-> H2 [extracellular space]. hydrogen transport via diffusion (extracellular to periplasm), no gene assigned.

Methane metabolism
- D-arabino-6-Phospho-hex-3-ulose <-> D-fructose-6-phosphate in the cytosol. D-arabino-hex-3-ulose-6-phosphate isomerase (EC 5.3.1.27), encoded by gene-HRD57_08065.CDS.
- GSH + Formaldehyde <-> S-(Hydroxymethyl)glutathione in the cytosol. S-(hydroxymethyl)glutathione synthase (EC 4.4.1.22), no gene assigned.

Pyruvate metabolism
- 2 Cytochrome c3+ + L-Lactate <-> Pyruvate + 2 H+ + 2 Cytochrome c2+ in the cytosol. (S)-Lactate:ferricytochrome-c 2-oxidoreductase (EC 1.1.2.3), encoded by gene-HRD57_12910.CDS and gene-HRD57_01835.CDS.
- Pyruvate + CoA -> Formate + Acetyl-CoA in the cytosol. Acetyl-CoA:formate C-acetyltransferase (EC 2.3.1.54), no gene assigned.

Nicotinate and nicotinamide metabolism
- NADPH + NAD -> NADP + NADH in the cytosol. NADPH:NAD+ oxidoreductase (B-specific) (EC 1.6.1.3, 1.6.1.2, 1.6.1.1), no gene assigned.

ATP biosynthesis
- 4 H+ [extracellular space] + ADP [cytosol] + Phosphate [cytosol] -> H2O [cytosol] + ATP [cytosol] + 3 H+ [cytosol]. F(1)-ATPase (EC 3.6.3.14, 7.1.2.2), no gene assigned.

pentose phosphate pathway (oxidative branch) I
- NADP + D-glucose-6-phosphate -> H+ + 6-phospho-D-glucono-1-5-lactone + NADPH in the cytosol. D-glucose-6-phosphate:NADP+ 1-oxidoreductase (EC 1.1.1.49, 1.1.1.363), no gene assigned.

Lysine degradation
- H2O + NAD + 5-Oxopentanoate -> NADH + 2 H+ + Glutarate in the cytosol. glutarate-semialdehyde:NAD+ oxidoreductase (EC 1.2.1.20), encoded by gene-HRD57_05915.CDS.
- 2-Oxo-6-aminocaproate -> H2O + H+ + delta1-Piperideine-2-carboxylate in the cytosol. 6-Amino-2-oxohexanoate cyclation, no gene assigned.

Nitrogen metabolism
- 2 H+ + Carbamate -> CO2 + NH3 in the cytosol. carbamate hydro-lyase (EC 4.2.1.104, 3.5.1.110), no gene assigned.

Arginine and proline metabolism
- L-Glutamate5-semialdehyde -> H2O + H+ + 1-Pyrroline-5-carboxylate in the cytosol. L-glutamate 5-semialdehyde dehydratase (spontaneous), no gene assigned.

Purine metabolism
- 5-Hydroxy-2-oxo-4-ureido-2,5-dihydro-1H-imidazole-5-carboxylate -> CO2 + (R)-Allantoin in the cytosol. rxn04457, no gene assigned.
- GDP + trdrd -> H2O + dGDP + trdox in the cytosol. 2'-Deoxyguanosine 5'-diphosphate:oxidized-thioredoxin 2'-oxidoreductase (EC 1.17.4.1), encoded by gene-HRD57_08820.CDS and gene-HRD57_07890.CDS and gene-HRD57_11100.CDS.

Amino sugar and nucleotide sugar metabolism
- H2O + MurNAc 6-phosphate <-> H+ + D-Lactate + N-Acetyl-D-glucosamine 6-phosphate in the cytosol. N-acetylmuramate 6-phosphate hydro-lyase (N-acetyl-D-glucosamine 6-phosphate forming) (EC 4.2.1.126), encoded by gene-HRD57_00160.CDS.

Lysine biosynthesis
- L-2-Amino-6-oxopimelate -> H2O + H+ + tetrahydrodipicolinate in the cytosol. rxn03012 (EC 3.5.99.-), no gene assigned.

Fatty acid biosynthesis
- H+ + Malonyl-CoA + ACP <-> CoA + Malonyl-acyl-carrierprotein- in the cytosol. Malonyl-CoA:[acyl-carrier-protein] S-malonyltransferase (EC 2.3.1.39, 2.3.1.86, 2.3.1.85), encoded by gene-HRD57_08290.CDS and gene-HRD57_01135.CDS.
- Acetyl-CoA + ACP <-> CoA + Acetyl-ACP in the cytosol. acetyl-CoA:[acyl-carrier-protein] S-acetyltransferase (EC 2.3.1.179, 2.3.1.180, 2.3.1.85, 2.3.1.86, 2.3.1.38), encoded by gene-HRD57_08290.CDS and gene-HRD57_01135.CDS.

Valine, leucine and isoleucine biosynthesis
- H+ + 2-isopropyl-3-oxosuccinate -> CO2 + 4MOP in the cytosol. 2-Oxo-4-methyl-3-carboxypentanoate decarboxylation, no gene assigned.

Tryptophan metabolism
- 2-Amino-3-carboxymuconate semialdehyde -> H2O + Quinolinate in the cytosol. rxn02989, no gene assigned.

Sulfur metabolism
- 3-phosphoadenylylsulfate + trdrd -> Adenosine 3-5-bisphosphate + H+ + Sulfite + trdox in the cytosol. adenosine 3',5'-bisphosphate,sulfite:oxidized-thioredoxin oxidoreductase (3'-phosphoadenosine-5'-phosphosulfate -forming) (EC 1.8.4.8), encoded by gene-HRD57_08820.CDS and gene-HRD57_07890.CDS and gene-HRD57_11100.CDS.

Pantothenate and CoA biosynthesis
- NADP + Pantoate <-> NADPH + H+ + 2-Dehydropantoate in the cytosol. (R)-Pantoate:NADP+ 2-oxidoreductase (EC 1.1.1.169), encoded by gene-HRD57_06720.CDS and gene-HRD57_04045.CDS.

Lipopolysaccharide biosynthesis
- UDP-N-acetylglucosamine + H+ + HMA -> UDP-3-O-(beta-hydroxymyristoyl)-N-acetylglucosamine + ACP in the cytosol. (R)-3-Hydroxytetradecanoly-[acyl-carrier-protein]:UDP-N-acetyl-glucosamine 3-O-(3-hydroxytetradecanoyl)transferase (EC 2.3.1.129), encoded by gene-HRD57_08290.CDS and gene-HRD57_01135.CDS.

9-decynoate biosynthesis
- ATP + Decanoate + ACP -> PPi + AMP + H+ + Decanoyl-ACP in the cytosol. acyl-[acyl-carrier-protein] synthetase  (n-C10:0) (EC 6.2.1.20), encoded by gene-HRD57_08290.CDS and gene-HRD57_01135.CDS.

L-lysine degradation VII
- H2O2 + 2-Oxo-6-aminocaproate -> H2O + CO2 + 5-Aminopentanoate in the cytosol. RXN-8243, no gene assigned.

Transport, Nuclear
- H+ [extracellular space] + L-Glutamine [extracellular space] <-> H+ [cytosol] + L-Glutamine [cytosol]. L-glutamine reversible transport via proton symport, no gene assigned.

Transport, Vacuolar
- H+ [extracellular space] + L-Leucine [extracellular space] <-> H+ [cytosol] + L-Leucine [cytosol]. Branched chain amino acid:H+ symporter (Leucine), no gene assigned.
- H+ [extracellular space] + L-Lysine [cytosol] <-> L-Lysine [extracellular space] + H+ [cytosol]. L-lysine transport out via proton antiport reversible, no gene assigned.

iron reduction and absorption
- 2 Fe2+ + NAD + H+ <-> NADH + 2 fe3 in the cytosol. Fe2+:NAD+ oxidoreductase (EC 1.16.1.7), no gene assigned.